Exchange/demand reaction in Escherichia coli MS 21 1
Subsystem of AGORA2 Escherichia coli MS 21 1, a genome-scale metabolic model of Escherichia coli MS 21 1, version 2.01. It holds 578 reactions and 118 genes.

- ATP + H2O → ADP + H+ + phosphate in the cytosol. Demand for ATP, Cytosolic, no gene assigned. MetaNetX MNXR892.
- → DNA replication in the cytosol. DNA replication, encoded by HMPREF9530_RS01225 and HMPREF9530_RS14570 and (WP_000918827.1 or HMPREF9530_RS14810 or WP_000842450.1 or HMPREF9530_RS07550 or WP_000761843.1) and HMPREF9530_RS03245 and (HMPREF9530_RS0126310 or HMPREF9530_RS27410) and unknown gene and (HMPREF9530_RS01235 or WP_000072062.1) and unknown gene and HMPREF9530_RS13040 and HMPREF9530_RS11120 and (WP_000056215.1 or HMPREF9530_RS22720 or WP_000126691.1 or HMPREF9530_RS11205 or HMPREF9530_RS11775) and unknown genes and HMPREF9530_RS09920 and unknown gene and (HMPREF9530_RS17335 or WP_001281251.1) and HMPREF9530_RS04735 and HMPREF9530_RS01220 and unknown gene and (HMPREF9530_RS23140 or WP_001295576.1) and HMPREF9530_RS21580 and HMPREF9530_RS14640 and unknown gene.
- → Protein biosynthesis in the cytosol. Protein biosynthesis, encoded by unknown gene and HMPREF9530_RS21190 and HMPREF9530_RS23600 and (HMPREF9530_RS11125 or HMPREF9530_RS24925) and HMPREF9530_RS08745 and HMPREF9530_RS13050 and HMPREF9530_RS13745 and HMPREF9530_RS02595 and HMPREF9530_RS01215 and HMPREF9530_RS06905 and unknown gene and HMPREF9530_RS15915 and HMPREF9530_RS00460 and HMPREF9530_RS01850 and HMPREF9530_RS00960 and HMPREF9530_RS09420 and unknown gene and HMPREF9530_RS08335 and HMPREF9530_RS11990 and HMPREF9530_RS23430 and HMPREF9530_RS20805 and (WP_000004454.1 or HMPREF9530_RS23465) and HMPREF9530_RS09410 and HMPREF9530_RS18220 and HMPREF9530_RS03735 and HMPREF9530_RS23420 and unknown gene and HMPREF9530_RS23385 and HMPREF9530_RS10315 and HMPREF9530_RS0125140 and HMPREF9530_RS23390 and HMPREF9530_RS23595 and HMPREF9530_RS23345 and (HMPREF9530_RS02225 or HMPREF9530_RS20355) and HMPREF9530_RS23415 and HMPREF9530_RS08755 and HMPREF9530_RS23325 and HMPREF9530_RS23380 and HMPREF9530_RS15920 and HMPREF9530_RS01860 and HMPREF9530_RS23310 and HMPREF9530_RS23320 and HMPREF9530_RS08760 and HMPREF9530_RS08750 and HMPREF9530_RS23305 and (HMPREF9530_RS23410 or HMPREF9530_RS24920) and HMPREF9530_RS23330 and HMPREF9530_RS23315 and HMPREF9530_RS07650 and HMPREF9530_RS12180 and HMPREF9530_RS14805 and HMPREF9530_RS11995 and HMPREF9530_RS03185 and HMPREF9530_RS12185 and HMPREF9530_RS23355 and HMPREF9530_RS23365 and HMPREF9530_RS23360 and HMPREF9530_RS23335 and HMPREF9530_RS07645 and HMPREF9530_RS21140 and HMPREF9530_RS14200 and HMPREF9530_RS09970 and HMPREF9530_RS23300 and HMPREF9530_RS10225 and HMPREF9530_RS12285 and HMPREF9530_RS01855 and HMPREF9530_RS23350 and HMPREF9530_RS23370 and HMPREF9530_RS23400 and HMPREF9530_RS23395 and HMPREF9530_RS00945 and HMPREF9530_RS09415 and HMPREF9530_RS23375 and HMPREF9530_RS15260 and HMPREF9530_RS23340 and HMPREF9530_RS06890 and HMPREF9530_RS08740.
- → RNA transcription in the cytosol. RNA transcription, encoded by HMPREF9530_RS00955 and HMPREF9530_RS16840 and HMPREF9530_RS14760 and HMPREF9530_RS23425 and (HMPREF9530_RS12265 or WP_001031055.1) and (HMPREF9530_RS01210 or WP_000239730.1) and (HMPREF9530_RS14815 or WP_000437371.1) and HMPREF9530_RS09425 and unknown gene and HMPREF9530_RS0125295 and HMPREF9530_RS09430 and unknown genes.
Boundary reactions, cytosol, leaves the system: 4-Hydroxy-benzyl alcohol; 5-deoxyribose; 5-Methylthio-D-ribose; S-Adenosyl-4-methylthio-2-oxobutanoate; glycolaldehyde; Hydroquinone; Sodium; Biotin; 5-Deoxyadenosine; glycine betaine; KDO(2)-lipid IV(A) with laurate; [ThiS protein].
Boundary reactions, cytosol, both ways: 4,5-dihydroxy-2,3-pentanedione; Produced biomass; 5,6-Dimethylbenzimidazole; Sulfur; Thiocarboxy-[ThiS protein].
Boundary reactions, extracellular space, both ways: 1,5-Diaminopentane; 1-hydroxy S-ibuprofen; 1-hydroxy S-ibuprofen-glucuronide; 1-OH-midazolam-glucuronide; 1-OH-midazolam; 2-Dehydro-3-deoxy-D-gluconate; 2-Demethylmenaquinone 8; 2-hydroxy-atorvastatin-acid / ortho-hydroxy-atorvastatin acid; 2-hydroxy-atorvastatin-acyl-glucuronide; 2-hydroxy-atorvastatin-lactone / ortho-hydroxy-atorvastatin lactone; 2-hydroxy-atorvastatin-lactone-glucuronide; 2-hydroxy-S-ibuprofen; 2-hydroxy S-ibuprofen-glucuronide; 2-Hydroxyphenylacetate; 2-Oxobutanoate; 2-Hydroxycarbamazepine; 2-Hydroxy Carbamazepine Glucuronide; 2-Hydroxymetronidazole; 2-Hydroxymetronidazole Glucuronide; 3-hydroxy S-ibuprofen; 3-hydroxy S-ibuprofen-glucuronide; 3-methoxy-acetaminophen; 3-Hydroxycarbamazepine; 3-Hydroxy Carbamazepine Glucuronide; 3-Hydroxydesloratadine; 3-Hydroxydesloratadine Glucuronide; 3-Hydroxy N-Desethylamiodarone (3-Hydroxy_MDEA) (M8); 3-Hydroxy N-Desethylamiodarone Glucuronide (3-Hydroxy_MDEA_Glc) (M15); 3-Hydroxymorphinan; 3-Hydroxymorphinan O-Glucuronide; 4-Aminobutanoate; 4-Aminobenzoate; 4-Dehydroxytempol; 4-Dehydroxytempol 1-O-Glucuronide; 4-OH-midazolam-glucuronide; 4-Hydroxydiclofenac; 4-Hydroxydiclofenac Glucuronide; 4-Hydroxybenzyl Ketoprofen; 4-Hydroxybenzyl Ketoprofen Glucuronide; 4-Hydroxy Levamisole (M1); 4-Hydroxy Levamisole Glucuronide; 4-Hydroxymethamphetamine; 4-Hydroxymethamphetamine Glucuronide; 4-Hydroxypropanolol; 4-Hydroxypropranolol Glucuronide; 4-Hydroxytriazolam; 4-Hydroxy Triazolam Glucuronide; 4-Hydroxyvoriconazole; 4-Hydroxyvoriconazole Glucuronide; 4-OH-midazolam; 5-Aminosalicylic Acid (Mesalamine); 5-Fluorouracil; 5-Methyltetrahydrofolate; 5-Hydroxy-Sulfapyridine; 5-Hydroxy-Sulfapyridine-O-Glucuronide; 5-hydroxy-fluvastatin; 5-hydroxy-fluvastatin-glucuronide; 6-beta-OH-gliclazide; 6-beta-OH-gliclazide-glucuronide; 6-hydroxy-fluvastatin; 6-hydroxy-fluvastatin-glucuronide; 7-Aminoclonazepam; 7-beta-OH-gliclazide; 7-beta-OH-gliclazide-glucuronide; 7-Dehydrochenodeoxycholate; 3alpha,12alpha-Dihydroxy-7-oxo-5beta-cholanate; 7-hydroxy-Efavirenz; 7-hydroxy-Efavirenz Glucuronide; 8,14-Dihydroxyefavirenz; 8,14-Dihydroxyefavirenz Glucuronide; 8-hydroxy-Efavirenz; 8-hydroxy-Efavirenz Glucuronide; chenodeoxycholate; L-cysteate(1-); N-Hydroxylated Phenacetin; N-Hydroxylated Phenacetin Glucuronide; R-6-Hydroxywarfarin; R-6-Hydroxywarfarin Glucuronate; R-7-Hydroxywarfarin; R-7-Hydroxy Warfarin Glucuronate; R-8-Hydroxywarfarin; R-8-Hydroxywarfarin Glucuronate; S-4-Hydroxywarfarin; S-4-Hydroxywarfarin Glucuronate; S-6-Hydroxywarfarin; S-6-Hydroxywarfarin Glucuronate; Acetate; N-Acetyl-5-Aminosalicylic Acid; Acetyl 4-Aminobenzoylglycine; Acetyl 4-Aminobenzoylglycine Glucuronide; Acetoacetate; Acetaldehyde; N-acetyl-D-glucosamine; N-Acetylisoniazid; acetaminophen/ paracetamol; Acetaminophen Glucuronide; Acetaminophen glucuronide; Adenosine; Adenosylcobalamin; 2-Oxoglutarate; D-alanine; L-alanine; L-alanyl-L-aspartate; L-alanyl-L-glutamine; L-alanyl-L-glutamate; L-alanylglycine; L-alanyl-L-histidine; L-alanyl-L-leucine; L-alanyl-L-threonine; Allantoin; 4-Hydroxyalprazolam; 4-Hydroxyalprazolam Glucuronide; Alpha-Hydroxyalprazolam; Alpha-Hydroxyalprazolam Glucuronide; Desmethylalfentanil (AM14); Desmethylalfentanil Glucuronide (AM14 Glucuronide); AM1c (cyclosporine); AM1c-glucuronide (cyclosporine); N-(4-Hydroxyphenyl)Propanamide (AM5); N-(4-Hydroxyphenyl)Propanamide Glucuronide (AM5 Glucuronide); Desmethylnoralfentanil (AM6); Desmethylnoralfentanil Glucuronide (AM6 Glucuronide); Amiodarone; Carboxylamiodarone (M12); Carboxylamiodarone Glucuronide (M19); Amiodarone Glucuronide (M16); 4-Aminobenzoylglycine; 4-Aminobenzoylglycine Glucuronide; Oxidation Product Of M3 M6; Amantadine M6 Glucuronide; 7-Amino Nitrozepam; L-arabinose; Arbutin; L-arginine; L-asparagine; L-aspartate; atorvastatin-acid; atorvastatin-acyl-glucuronide / G2; atorvastatin-ether-glucuronide -G1; atorvastatin-lactone; atorvastatin-lactone-ether-glucuronide / G3; (Bis-(P-Hydroxyphenyl)-Pyridyl-2-Methane; Bis-(P-Hydroxy-Phenyl)-Pyridyl-2-Methane Glucuronide; BILR 355; BILR M10; BILR M12; BILR M14; BILR M15; BILR M16; BILR M7.
Boundary reactions, extracellular space, both ways: Bosentan; Bosentan Glucuronide; Biotin; Butyrate; butanesulfonate; benzoate; Benzoic Acid Glucuronide; Benzamide; calcium(2+); S-carboxy ibuprofen; S-carboxy ibuprofen glucuronide; Cob(I)alamin; Cob(II)alamin; Carbamazepine; Carbamazepine Glucuronide; Cadmium; CD6168; CD6168 Glucuronide; cellobiose; L-cysteinylglycine; Chloramphenicol; Chloramphenicol 3-Glucuronide; Choline; Cholate; Citrate; Chloride; Celecoxib; Carboxycelecoxib; Carboxycelecoxib Glucuronide; Celecoxib Glucuronide; Clopidogrel Carboxylic Acid; Clopidogrel Acyl-Beta-D-Glucuronide; Carbon dioxide; Co2+; L-Carnitine; cerivastatin-M1; cerivastatin-M23; cytosine; crotonobetaine; Cu2+; cerivastatin-M1-glucuronide; cerivastatin-M23-glucuronide; Cyanate; Cytidine; Clonazepam; Deaminated Amiodarone (M5); Deaminated Amiodarone Glucuronide (M14); 2-deoxyadenosine; Diclofenac; Diclofenac Acyl Glucuronide; deoxycholic acid; Deoxycytidine; Di-N-Desethylamiodarone (DDEA); Di-N-Desethylamiodarone Glucuronide Conjugate (DDEA_Glc); Desmethylastemizole; Desmethylastemozole Glucuronide; Gemcitabine; 2,2-Difluorodeoxyuridine; glycochenodeoxycholate; Deoxyguanosine; 5,6-Dihydro-5-fluorouracil; 2,3-dihydroxicinnamic acid; 3-(2,3-Dihydroxyphenyl)propanoate; Digoxin; Digoxin 16-Glucuronide; Deoxyinosine; Deleobuvir; Deleobuvir Glucuronide; Dimethylamine; Dimethyl sulfide; Dimethyl sulfoxide; 5-O-Desmethyl Donepezil; 6-O-Desmethyldonepezil; Donepezil Metabolite M11; Donepezil Metabolite M12; Donepezil Metabolite M13; Donepezil Metabolite M14; Donepezil Metabolite M9; Etravarine Dihydroxylated (M4, M5, M6); Etravarine Dihydroxylated Glucuronide; Dihydroxyvoriconazole; Dihydroxyvoriconazole Glucuronide; 2-deoxy-D-ribose; Deoxyuridine; Dextrorphan; Dextrorphan O-Glucuronide; Efavirenz; Efavirenz Glucuronide; Eltrombopag; Eltrombopag Glucuronide (M2); Eltrombopag M3 (Glucuronide Conjugate); Eltrombopag M4 (Glucuronide Conjugate); Estradiol c; 17beta-estradiol 3-glucosiduronic acid; Estriol c; 16-Glucuronide-estriol; Estrone cytosol; estrone 3-glucosiduronic acid; Ethanolamine; ethanesulfonate; Ethanol; Ezetimibe; Ezetimibe Glucuronide; formaldehyde; 5-Fluorocytosine; Fe2+; Fe3+; Ferrichrome; Folate; Formate; D-Fructose; D-Fructuronate; L-Fucose 1-phosphate; Fumarate; fluvastatin; fluvstatin-glucuronide; des-isopropyl-dihydro-fluvastatin-tetranor; des-isopropyl-dihydro-fluvastatin-tetranor-glucuronide; D-Glucose 6-phosphate; D-Galactose; D-Galactarate; D-Galactonate; galactitol; D-Galacturonate; D-Glucosamine; gamma-butyrobetaine; glycocholate; glucuronide-conjugate of 3-methoxy-acetaminophen; D-glucose; D-gluconate; D-glucarate(2-); D-glucuronate; L-glutamine; Galantamine; Galantamine Glucuronide; L-glutamate; Glycine; Glycyl-L-asparagine; Glycyl-L-aspartate; glycine betaine; Glycerol; Glycerol 3-phosphate; Gly-Cys; Glycyl-L-glutamine; Glycyl-L-glutamate; Glycylleucine; Glycyl-L-methionine; Glycylphenylalanine; Glycylproline; Glycyl-L-tyrosine.
Boundary reactions, extracellular space, both ways: Gemfibrozil; Gemfibrozil 1-O-Beta-Glucuronide; Gemfibrozil M1 (4-Ring Hydroxylated Metabolite); Gemfibrozil M2 (Benzyl Alcohol Metabolite); Gemfibrozil M3 (Benzoic Acid Metabolite); M3 Glucuronide; M2 Glucuronide; M1 Glucuronide; Guanosine; glucuronide-thiomethyl-acetaminophen conjugate; proton; Hydrogen; Water; Hexadecanoate (n-C16:0); hexanesulfonate; Hg2+; L-histidine; Hesperetin; Hesperetin 3,7-Diglucuronide; Hesperetin 3-O-Glucuronide (Aglycone Of Hesperidin); Hesperetin 3-O-Sulfate; Hesperetin 3-O-Glucuronide 7-Sulfate; Hesperetin 7-O-Glucuronide (Aglycone Of Hesperidin); Hesperetin 7-O-Sulfate; Hesperetin 7-O-Glucuronide 3-Sulfate; Hypoxanthine; ibuprofen-S; ibuprofen acyl glucuronide; L-Idonate; L-isoleucine; Indomethacin; Indomethacin Glucuronide; indole-3-acetate; Indole; Inosine; Indinavir; Indanyl Glucuronide M1; Isethionic acid; Isoniazid; Isosorbide 5-Mononitrate; Isosorbide 5-Mononitrate 2-Beta-D-Glucuronide; potassium; Ketoprofen (2-(3-Benzoylphenyl)Propionic Acid); Ketoprofen Glucuronide; D-lactate; L-lactate; Lactulose; Lactose; L-leucine; Losartan-E3174/ losartan-M6; Losartan; Losartan-N1-glucuronide; Losartan-M4 (glucuronide derivative); Losartan-N2-glucuronide / Losartan-M7; L-lysine; L-malate; Maltose; Maltohexaose; maltotriose; D-Mannose; D-Mannose 6-phosphate; mannotriose (beta-1,4); Midazolam; Midazolam Glucuronide; Midazolam-Glucuronide; methanol; D-Methionine; L-methionine; L-methionyl-L-alanine; L-methionine-R-sulfoxide; L-Methionine Sulfoxide; magnesium; Misonidazole; Misonidazole Glucuronide; Mn2+; D-Mannitol; 3-(n-Morpholino)Propanesulfonic Acid; Menaquinone 7; Menaquinone 8; Morphine; Morphine 3-Glucuronide; Morphine 6-Glucuronide; methanesulfonate; Metronidazole; Metronidazole Beta-D-Glucuronide; Sodium; Nicotinate; Nicotinamide; Nitrosochloramphenicol; Ammonium; NMN; Nitrite; Nitrate; Nisoldipine (M5); Nisoldipine (M5) Glucuronide; Norverapamil; Norverapamil Glucuronide; Nitrazepam, Benzalin, Neozepam; O2; octadecanoate (n-C18:0); O-Desmethylepigalantamine; O-Desmethylepigalantamine Glucuronide; O-Desmethylgalantamine; O-Desmethylgalantamine Glucuronide; Etravarine Monohydroxylated (M1, M2, M3); Etravarine Monohydroxylated Glucuronide (M7); P-Hydroxyphenobarbital; Phenobarbital O-Glucuronide; Ornithine; oxalate(2-); phenylacetate; Lead; p-Cresol; L-phenylalanine; Protoheme; p-hydroxyphenylpropionic acid; 3-(3-Hydroxyphenyl)Propionate Glucuronide; Phenacetin Glucuronide; hydrogenphosphate; Pimelate; (R)-Pantothenate; Propionate; Diphosphate; Phenylpropanoate; L-proline; Probenecid; Probenecid Acyl Beta-D-Glucuronide; Prontosil; Prontosil Glucuronide; Propranolol; Propranolol Glucuronide; Paroxetine Mi; Paroxetine Mii; Paroxetine Mii Glucuronide; Paroxetine Mi Glucuronide; Putrescine; pitavastatin; pitavastatin-glucuronide; pravastatin; pravastatin glucuronide; Pyridoxamine; Pyridoxal; Pyridoxine; R406; Lactam N-Glucuronide Of R406; R529; Glucuronide R529; R788 (Fostamatinib); Regorafenib; regorafenib-N-ß-glucuronide.
Boundary reactions, extracellular space, both ways: Repaglinide; Repaglinide Acyl-Beta-D-Glucuronide; D-ribose; Riboflavin; L-Rhamnose; SKF 104557 (N-Despropyl Ropinirole); SKF 104557 Carbamyl Glucuronide; SKF 96990; SKF 96990 Glucuronide; Hydroxy Ropinirole; SKF 89124 Glucuronide; rosuvastatin; rosuvastatin-glucuronide; Salicin; Sb-611855 (Intermediate Of M3); Sb_Y (Intermediate Of M4); D-glucitol; SCH 488128; SCH 57871; SCH 57871 Glucuronide; selenate; selenite; D-serine; L-serine; Nw 1689 (N-Dealkylated Safinamide); Nw 1689 Acyl Glucuronide; Sulfathiazole; Sulfathiazole Glucuronide; Siroheme; simvastatin-acyl-glucuronide; 2-Sulfamoylacetylphenol; 2-Sulfamoylacetylphenol Glucuronide; simvastatin dihydroxy acid form; SN-38; SN38 glucuronide; sulfate; Spermidine; Sulfinpyrazone; Sulfinpyrazone Glucuronide; Sulfinpyrazone Sulfone; Sulfinpyrazone Sulfone Glucuronide; Sitagliptin; Sitagliptin M3 (Ether Glucuronide Conjugate Of A Hydroxylated Derivative); Sitagliptin M4 (N-Carbomyl Glucuronide Conjugate); Stachyose; Succinate; Sucrose; sulfoacetate; D-Tagaturonate; N-(2-Methyl-3-Chlorophenyl)-Anthranilic Acid; Taurine; taurocholate; taurochenodeoxycholate; Taurodeoxycholic acid; Troglitazone; Troglitazone Glucuronide; 5,6,7,8-Tetrahydrofolate; Thiamin; L-threonine; thiomethyl-sulphoxide-conjugate-acetaminophen; Thymidine; Tolfenamic Acid; Tolfenamic Acid 1A; Tolfenamic Acid 1B; Tolfenamic Acid 1X; Tolfenamic Acid 2; Tolfenamic Acid 2A; Tolfenamic Acid 3; Tolfenamic Acid 4; N-(2-Hydroxymethyl-3-Chlorophenyl)-Anthranilic Acid; N-(2-Hydroxymethyl-3-Chloro-4-Hydroxyphenyl)-Anthranilic Acid; N-(2-Formyl-3-Chlorophenyl) Anthranilic Acid; N-(2-Methyl-3- Chloro-4-Hydroxyphenyl)-Anthranilic Acid; Tolfenamic Acid M4A; N-(2-Methyl-3-Chloro-5-Hydroxyphenyl)-Anthranilic Acid; Tolfenamic Acid M5A; Tolfenamic Acid M5B; N-(2-Carboxy-3-Chlorophenyl)-Anthranilic Acid; N-(2-Methyl-3-Chloro-4-Metoxyphenyl)-Anthranilic Acid; Telmisartan; Telmisartan Glucuronide; trimethylamine; thiomethyl-conjugate-acetaminophen; Trimethylamine N-oxide; Tolcapone; Tolcapone N-Acetyl Amino Metabolite; Tolcapone N-Acetyl Amino Glucuronide; Tolcapone Amine Derivative; Tolcapone Amine Glucuronide; Tolcapone 3-Beta-D-Glucuronide; Tempol 1-O-Glucuronide And 4-O-Glucoside; Tempol 4-O-Glucoside; Tempol 4-O-Glucuronide; Tempol Hydroxylamine; Trehalose; L-tryptophan; thiomethyl-sulphoxide-acetaminophen-glucuronide; thiosulfate(2-); tetradecanoate (n-C14:0); L-tyrosine; uracil; Uridine; L-valine; Xanthine; xanthosine; aldehydo-D-xylose; Zinc.